HOP92 (SysBioChalmers/EnzymeConstrained_humanModels): Alanine, aspartate and glutamate metabolism
Organism: Homo sapiens
26 reactions and 22 genes.

- aspartate + ATP + citrulline => AMP + argininosuccinate + H+ + PPi in the cytosol. HMR_3811 (EC 6.3.4.5), encoded by ASS1. PMID 12055339, 518841, 6194510, 650761, 652976, 7776957.
- arginine + fumarate <=> argininosuccinate in the cytosol. HMR_3813 (EC 4.3.2.1), encoded by ASL or CRCP. PMID 11092456, 12055339.
- 1-pyrroline-5-carboxylate + 2 H2O + NAD+ => glutamate + H+ + NADH in the mitochondria. HMR_3822 (EC 1.5.1.12), encoded by ALDH4A1.
- AKG + 2 H+ + NADH + NH3 <=> glutamate + H2O + NAD+ in the mitochondria. HMR_3802 (EC 1.4.1.3), encoded by GLUD1. PMID 11254391, 3377777.
- AKG + 2 H+ + NADPH + NH3 <=> glutamate + H2O + NADP+ in the mitochondria. HMR_3804 (EC 1.4.1.3), encoded by GLUD1. PMID 11254391, 3377777.
- AKG + aspartate <=> glutamate + OAA in the mitochondria. HMR_3827 (EC 2.6.1.1), encoded by GOT2. PMID 3207426, 7499788, 7719646.
- AKG + alanine <=> glutamate + pyruvate in the mitochondria. HMR_4109 (EC 2.6.1.2), encoded by GPT2. PMID 15663181, 2088925, 454616.
- glutamine + pyruvate => 2-oxoglutaramate + alanine in the mitochondria. HMR_4197 (EC 2.6.1.15, 2.6.1.63), encoded by AADAT or KYAT3. PMID 12850267, 1296212, 3003500, 4762917, 4797019, 4822504, 5059882.
- 2-oxoglutaramate + H2O => AKG + H+ + NH3 in the mitochondria. HMR_4115 (EC 3.5.1.3), encoded by NIT2. PMID 3003502, 319948, 4436326, 5114531, 894284.
- 3-sulfinoalanine + AKG + H+ => 3-sulfinylpyruvic acid + glutamate in the mitochondria. HMR_3865 (EC 2.6.1.1, 2.6.1.7), encoded by GOT2.
- AKG + tyrosine => 4-hydroxyphenylpyruvate + glutamate in the mitochondria. HMR_6780 (EC 2.6.1.5, 2.6.1.57, 2.6.1.1), encoded by GOT2.
- aspartate => fumarate + H+ + NH3 in the cytosol. HMR_3831 (EC 4.3.1.1), encoded by FH.
- GSSG + H+ + NADPH => 2 GSH + NADP+ in the mitochondria. HMR_3870 (EC 1.8.1.7), encoded by GSR. PMID 10708558, 10781871, 1154381, 12821209, 237922, 3003504, 31912, 4380255, 6170346, 8981046, 9621574.
- 2 ATP + CO2 + H2O + NH3 => 2 ADP + carbamoyl-phosphate + 2 H+ + Pi in the mitochondria. HMR_3873 (EC 6.3.4.16), encoded by CPS1. PMID 15897806, 175068, 2893372, 3886433, 4347313, 7248316.
- 2 ATP + HCO3- + NH3 => 2 ADP + carbamoyl-phosphate + H+ + Pi in the mitochondria. HMR_8654 (EC 6.3.4.16), encoded by CPS1.
- glutamine + H2O => glutamate + H+ + NH3 in the mitochondria. HMR_3892 (EC 3.5.1.2, 3.5.1.38), encoded by GLS. PMID 11015561, 11130979, 17267261, 6704422.
- GSSG + H+ + NADPH => 2 GSH + NADP+ in the cytosol. HMR_4118 (EC 1.8.1.7), encoded by GSR. PMID 10708558, 10781871, 1154381, 12821209, 237922, 3003504, 31912, 4380255, 6170346, 8981046, 9621574.
- H2O + NADP+ + succinate semialdehyde => 2 H+ + NADPH + succinate in the mitochondria. HMR_4287 (EC 1.2.1.16), encoded by LDHA. PMID 4066712, 7814412.
- D-alanine <=> alanine in the cytosol. HMR_7642, encoded by PLPBP.
- H2O + NAD+ + succinate semialdehyde => 2 H+ + NADH + succinate in the mitochondria. HMR_4285 (EC 1.2.1.24, 1.2.1.16), encoded by ALDH5A1. PMID 3190233, 656447, 7616245, 7814412.
- AKG + aspartate <=> glutamate + OAA in the cytosol. HMR_3829 (EC 2.6.1.1), encoded by GOT1. PMID 3207426, 7499788, 7719646.
- ATP + glutamate + NH3 => ADP + glutamine + Pi in the cytosol. HMR_3890 (EC 6.3.1.2), encoded by LGSN. PMID 11080211, 1356223, 14583610, 16213501, 7595668, 8838581, 9053810.
- aspartate + ATP + glutamine + H2O => AMP + asparagine + glutamate + H+ + PPi in the cytosol. HMR_3903 (EC 6.3.5.4), encoded by ASNS. PMID 4216348.
- glutamate + H+ => 4-aminobutyrate + CO2 in the cytosol. HMR_4690 (EC 4.1.1.15), encoded by GAD1.
- glutamine + pyruvate => 2-oxoglutaramate + alanine in the cytosol. HMR_4196 (EC 2.6.1.15, 2.6.1.63), encoded by KYAT1. PMID 12850267, 1296212, 3003500, 4762917, 4797019, 4822504, 5059882.
- 2-oxoglutaramate + H2O => AKG + H+ + NH3 in the cytosol. HMR_4114 (EC 3.5.1.3), encoded by NIT2. PMID 3003502, 319948, 4436326, 5114531, 894284.